One subsystem of Path2Models BMID000000142268, a genome-scale metabolic model of Thermogladius cellulolyticus (strain 1633): 4 reactions and 2 genes.
The model assigns no subsystems; reactions are grouped by the KEGG pathway of their KEGG reaction, so a group may be only a fragment of its pathway. Arrows are two-way because the pipeline did not curate directions.

reaction | equation | compartment | EC | gene rule | PMID
S-adenosylmethioninamine:spermidine 3-aminopropyltransferase | H(+) + 5'-S-methyl-5'-thioadenosine + spermine(4+) ⇌ spermidine(3+) + S-adenosylmethioninaminium | intracellular | 2.5.1.16, 2.5.1.22 | TCELL_RS04810 | -
S-adenosylmethioninamine:putrescine 3-aminopropyltransferase | H(+) + spermidine(3+) + 5'-S-methyl-5'-thioadenosine ⇌ putrescine + S-adenosylmethioninaminium | intracellular | 2.5.1.16 | TCELL_RS04810 | -
S-adenosylmethioninamine:cadaverine 3-aminopropyltransferase | H(+) + 5'-S-methyl-5'-thioadenosine + aminopropylcadaverine ⇌ S-adenosylmethioninaminium + cadaverine | intracellular | 2.5.1.16 | TCELL_RS04810 | -
Isocitrate:NADP+ oxidoreductase (decarboxylating) | CO(2) + 2-oxoglutarate + NADPH ⇌ NADP(+) + isocitrate(3-) | intracellular | 1.1.1.42 | TCELL_RS04055 | -

Subsystem: Glutathione metabolism